Phosphatidylcholine Biosynthesis PC(18:0/20:3(8Z,11Z,14Z)) (SMP0070128, PW071144)

Organism: Mus musculus
Category: Metabolic

Description
Phosphatidylcholines (PC) are a class of phospholipids that incorporate a phosphocholine headgroup into a diacylglycerol backbone. They are the most abundant phospholipid in eukaryotic cell membranes and has both structural and signalling roles. In eukaryotes, there exist two phosphatidylcholine biosynthesis pathways: the Kennedy pathway and the methylation pathway. The Kennedy pathway begins with the direct phosphorylation of free choline into phosphocholine followed by conversion into CDP-choline and subsequently phosphatidylcholine. It is the major synthesis route in animals. The methylation pathway involves the 3 successive methylations of phosphatidylethanolamine to form phosphatidylcholine. The first reaction of the Kennedy pathway involves the cytosol-localized enzyme choline/ethanolamine kinase catalyzing the conversion of choline into phosphocholine. Second, choline-phosphate cytidylyltransferase, localized to the endoplasmic reticulum membrane, catalyzes the conversion of phosphocholine to CDP-choline. Last, choline/ethanolaminephosphotransferase catalyzes phosphatidylcholine biosynthesis from CDP-choline. It requires either magnesium or manganese ions as cofactors. A parallel Kennedy pathway forms phosphatidylethanolamine from ethanolamine - the only difference being a different enzyme, ethanolamine-phosphate cytidylyltransferase, catalyzing the second step. Phosphatidylethanolamine is also synthesized from phosphatidylserine in the mitochondrial membrane by phosphatidylserine decarboxylase. Phosphatidylethanolamine funnels into the methylation pathway in which phosphatidylethanolamine N-methyltransferase (PEMT) then catalyzes three sequential N-methylation steps to convert phosphatidylethanolamine to phosphatidylcholine. PEMT uses S-adenosyl-L-methionine as a methyl donor.

Reactions
1. Ethanolamine + Adenosine triphosphate => Adenosine diphosphate + Hydrogen Ion + O-Phosphoethanolamine; catalyst: Choline kinase alpha (Chka); EC 2.7.1.82
2. Cytidine triphosphate + O-Phosphoethanolamine => CDP-Ethanolamine + Pyrophosphate; catalyst: Ethanolamine-phosphate cytidylyltransferase (Pcyt2); EC 2.7.7.14
3. CDP-Ethanolamine + DG(18:0/20:3(8Z,11Z,14Z)/0:0) => Cytidine monophosphate + PE(18:0/20:3(8Z,11Z,14Z)); catalyst: Choline/ethanolaminephosphotransferase 1 (Cept1)
4. Transport: PE(18:0/20:3(8Z,11Z,14Z)) [Mitochondrial Inner Membrane] => PE(18:0/20:3(8Z,11Z,14Z)) [Mitochondrial membrane]
5. Transport: PE(18:0/20:3(8Z,11Z,14Z)) [Endoplasmic Reticulum Membrane] => PE(18:0/20:3(8Z,11Z,14Z)) [Mitochondrial membrane]
6. S-Adenosylmethionine + PE(18:0/20:3(8Z,11Z,14Z)) => S-Adenosylhomocysteine + PE-NMe(18:0/20:3(8Z,11Z,14Z)); catalyst: Phosphatidylethanolamine N-methyltransferase (Pemt)
7. S-Adenosylmethionine + PE-NMe(18:0/20:3(8Z,11Z,14Z)) => S-Adenosylhomocysteine + PE-NMe2(18:0/20:3(8Z,11Z,14Z)); catalyst: Phosphatidylethanolamine N-methyltransferase (Pemt); EC 2.1.1.71
8. PE-NMe2(18:0/20:3(8Z,11Z,14Z)) + S-Adenosylmethionine => S-Adenosylhomocysteine + PC(18:0/20:3(8Z,11Z,14Z)); catalyst: Phosphatidylethanolamine N-methyltransferase (Pemt); EC 2.1.1.71
9. Transport: PC(18:0/20:3(8Z,11Z,14Z)) [Endoplasmic Reticulum Membrane] => PC(18:0/20:3(8Z,11Z,14Z)) [Mitochondrial membrane]
10. Choline + Adenosine triphosphate => Adenosine diphosphate + Phosphorylcholine; catalyst: Choline kinase alpha (Chka)
11. Cytidine triphosphate + Phosphorylcholine => CDP-Choline + Pyrophosphate; catalyst: Choline-phosphate cytidylyltransferase A (Pcyt1a); EC 2.7.7.15
12. DG(18:0/20:3(8Z,11Z,14Z)/0:0) + CDP-Choline => Cytidine monophosphate + Hydrogen Ion + PC(18:0/20:3(8Z,11Z,14Z)); catalyst: Choline/ethanolaminephosphotransferase 1 (Cept1)
13. PS(18:0/20:3(8Z,11Z,14Z)) => Carbon dioxide + PE(18:0/20:3(8Z,11Z,14Z)); catalyst: Phosphatidylserine decarboxylase proenzyme, mitochondrial (Pisd)

Proteins
Choline-phosphate cytidylyltransferase A (Pcyt1a, P49586); Ethanolamine-phosphate cytidylyltransferase (Pcyt2, Q922E4); Choline kinase alpha (Chka, O54804); Choline/ethanolaminephosphotransferase 1 (Cept1, Q8BGS7); Phosphatidylethanolamine N-methyltransferase (Pemt, Q61907); Phosphatidylserine decarboxylase proenzyme, mitochondrial (Pisd, Q8BSF4)

Metabolites
Adenosine diphosphate; Adenosine triphosphate; CDP-Choline; CDP-Ethanolamine; Carbon dioxide; Choline; Cytidine monophosphate; Cytidine triphosphate; DG(18:0/20:3(8Z,11Z,14Z)/0:0); Ethanolamine; Hydrogen Ion; O-Phosphoethanolamine; PC(18:0/20:3(8Z,11Z,14Z)); PE(18:0/20:3(8Z,11Z,14Z)); PE-NMe(18:0/20:3(8Z,11Z,14Z)); PE-NMe2(18:0/20:3(8Z,11Z,14Z)); PS(18:0/20:3(8Z,11Z,14Z)); Phosphorylcholine; Pyrophosphate; S-Adenosylhomocysteine; S-Adenosylmethionine